Amino acids and related molecules in an organism or community that the file does not name
Subsystem of 700447 (SBRG/Pseudomonas_putida_GEMs), a genome-scale metabolic model of an organism or community that the file does not name. It holds 3 reactions and 4 genes.
The model file names no subsystems; reactions are grouped by the subsystem or pathway that their identifiers have in BiGG, VMH, KEGG or MetaCyc, so a group may be only a fragment of its pathway.

1. Valine dehydrogenase, EC 1.4.1.9
   H2O + L-Isoleucine + Nicotinamide adenine dinucleotide <-> (S)-3-Methyl-2-oxopentanoate + H+ + Nicotinamide adenine dinucleotide - reduced + Ammonium  (cytosol)
   Genes: PP_4617

2. Histidinol phosphate transaminase, EC 2.6.1.9
   L-Glutamate + 3-(Imidazol-4-yl)-2-oxopropyl phosphate -> 2-Oxoglutarate + L-Histidinol phosphate  (cytosol)
   Genes: 31800_01756 or 12633_00997

3. 3 hydroxyisobutyrate dehydrogenase
   3-Hydroxy-2-methylpropanoate + Nicotinamide adenine dinucleotide -> 2-Methyl-3-oxopropanoate + H+ + Nicotinamide adenine dinucleotide - reduced  (cytosol)
   Genes: 12633_04695